blankName (saracardoso/Metabolic_Models): Fatty acid biosynthesis (odd-chain)
Organism: Homo sapiens
29 reactions and 1 gene.

1. MAR02227, EC 2.3.1.85
   [ACP] + propanoyl-CoA => CoA + propanoyl-[ACP]  (cytosol)
   Genes: FASN Closed in the default model.

2. MAR02228, EC 2.3.1.85
   H+ + malonyl-[ACP] + propanoyl-[ACP] => [ACP] + 3-oxopentanoyl-[ACP] + CO2  (cytosol)
   Genes: FASN Closed in the default model.

3. MAR02229, EC 2.3.1.85
   3-oxopentanoyl-[ACP] + H+ + NADPH => 3-hydroxypentanoyl-[ACP] + NADP+  (cytosol)
   Genes: FASN Closed in the default model.

4. MAR02230, EC 2.3.1.85
   3-hydroxypentanoyl-[ACP] => (2E)-pentenoyl-[ACP] + H2O  (cytosol)
   Genes: FASN Closed in the default model.

5. MAR02231, EC 2.3.1.85
   (2E)-pentenoyl-[ACP] + H+ + NADPH => NADP+ + pentanoyl-[ACP]  (cytosol)
   Genes: FASN Closed in the default model.

6. MAR02232, EC 2.3.1.85
   H+ + malonyl-[ACP] + pentanoyl-[ACP] => [ACP] + 3-oxoheptanoyl-[ACP] + CO2  (cytosol)
   Genes: FASN Closed in the default model.

7. MAR02233, EC 2.3.1.85
   3-oxoheptanoyl-[ACP] + H+ + NADPH => 3-hydroxyheptanoyl-[ACP] + NADP+  (cytosol)
   Genes: FASN Closed in the default model.

8. MAR02234, EC 2.3.1.85
   3-hydroxyheptanoyl-[ACP] => (2E)-heptenoyl-[ACP] + H2O  (cytosol)
   Genes: FASN Closed in the default model.

9. MAR02235, EC 2.3.1.85
   (2E)-heptenoyl-[ACP] + H+ + NADPH => heptanoyl-[ACP] + NADP+  (cytosol)
   Genes: FASN Closed in the default model.

10. MAR02236, EC 2.3.1.85
   H+ + heptanoyl-[ACP] + malonyl-[ACP] => [ACP] + 3-oxononanoyl-[ACP] + CO2  (cytosol)
   Genes: FASN Closed in the default model.

11. MAR02237, EC 2.3.1.85
   3-oxononanoyl-[ACP] + H+ + NADPH => 3-hydroxynonanoyl-[ACP] + NADP+  (cytosol)
   Genes: FASN Closed in the default model.

12. MAR02238, EC 2.3.1.85
   3-hydroxynonanoyl-[ACP] => (2E)-nonenoyl-[ACP] + H2O  (cytosol)
   Genes: FASN Closed in the default model.

13. MAR02239, EC 2.3.1.85
   (2E)-nonenoyl-[ACP] + H+ + NADPH => NADP+ + nonanoyl-[ACP]  (cytosol)
   Genes: FASN Closed in the default model.

14. MAR02240, EC 2.3.1.85
   H+ + malonyl-[ACP] + nonanoyl-[ACP] => [ACP] + 3-oxoundecanoyl-[ACP] + CO2  (cytosol)
   Genes: FASN Closed in the default model.

15. MAR02241, EC 2.3.1.85
   3-oxoundecanoyl-[ACP] + H+ + NADPH => 3-hydroxyundecanoyl-[ACP] + NADP+  (cytosol)
   Genes: FASN Closed in the default model.

16. MAR02242, EC 2.3.1.85
   3-hydroxyundecanoyl-[ACP] => (2E)-undecenoyl-[ACP] + H2O  (cytosol)
   Genes: FASN Closed in the default model.

17. MAR02243, EC 2.3.1.85
   (2E)-undecenoyl-[ACP] + H+ + NADPH => NADP+ + undecanoyl-[ACP]  (cytosol)
   Genes: FASN Closed in the default model.

18. MAR02244, EC 2.3.1.85
   H+ + malonyl-[ACP] + undecanoyl-[ACP] => [ACP] + 3-oxotridecanoyl-[ACP] + CO2  (cytosol)
   Genes: FASN Closed in the default model.

19. MAR02245, EC 2.3.1.85
   3-oxotridecanoyl-[ACP] + H+ + NADPH => 3-hydroxytridecanoyl-[ACP] + NADP+  (cytosol)
   Genes: FASN Closed in the default model.

20. MAR02246, EC 2.3.1.85
   3-hydroxytridecanoyl-[ACP] => (2E)-tridecenoyl-[ACP] + H2O  (cytosol)
   Genes: FASN Closed in the default model.

21. MAR02247, EC 2.3.1.85
   (2E)-tridecenoyl-[ACP] + H+ + NADPH => NADP+ + tridecanoyl-[ACP]  (cytosol)
   Genes: FASN Closed in the default model.

22. MAR02249, EC 2.3.1.85
   H+ + malonyl-[ACP] + tridecanoyl-[ACP] => [ACP] + 3-oxopentadecanoyl-[ACP] + CO2  (cytosol)
   Genes: FASN Closed in the default model.

23. MAR02250, EC 2.3.1.85
   3-oxopentadecanoyl-[ACP] + H+ + NADPH => 3-hydroxypentadecanoyl-[ACP] + NADP+  (cytosol)
   Genes: FASN Closed in the default model.

24. MAR02251, EC 2.3.1.85
   3-hydroxypentadecanoyl-[ACP] => (2E)-pentadecenoyl-[ACP] + H2O  (cytosol)
   Genes: FASN Closed in the default model.

25. MAR02252, EC 2.3.1.85
   (2E)-pentadecenoyl-[ACP] + H+ + NADPH => NADP+ + pentadecanoyl-[ACP]  (cytosol)
   Genes: FASN Closed in the default model.

26. MAR02254, EC 2.3.1.85
   H+ + malonyl-[ACP] + pentadecanoyl-[ACP] => [ACP] + 3-oxoheptadecanoyl-[ACP] + CO2  (cytosol)
   Genes: FASN Closed in the default model.

27. MAR02255, EC 2.3.1.85
   3-oxoheptadecanoyl-[ACP] + H+ + NADPH => 3-hydroxyheptadecanoyl-[ACP] + NADP+  (cytosol)
   Genes: FASN Closed in the default model.

28. MAR02256, EC 2.3.1.85
   3-hydroxyheptadecanoyl-[ACP] => (2E)-heptadecenoyl-[ACP] + H2O  (cytosol)
   Genes: FASN Closed in the default model.

29. MAR02257, EC 2.3.1.85
   (2E)-heptadecenoyl-[ACP] + H+ + NADPH => heptadecanoyl-[ACP] + NADP+  (cytosol)
   Genes: FASN Closed in the default model.